Organism: Mus musculus
Category: Metabolic
Propagated by homology from PW039282

Description:
A triglyceride (TG, triacylglycerol, TAG, or triacylglyceride) is an ester derived from glycerol and three fatty acids. Triglycerides are the main constituents of body fat in humans and other animals, as well as vegetable fat. They are also present in the blood to enable the bidirectional transference of adipose fat and blood glucose from the liver, and are a major component of human skin oils (Wikipedia). De novo biosynthesis of triglycerides is also known as the phosphatidic acid pathway, and it is mainly associated with the liver and adipose tissue. All membrane-localized enzymes are coloured dark green in the image. First, dihydroxyacetone phosphate (or glycerone phosphate) from glycolysis is used by the cytosolic enzyme glycerol-3-phosphate dehydrogenase [NAD(+)] to synthesize sn-glycerol 3-phosphate. Second, the mitochondrial outer membrane enzyme glycerol-3-phosphate acyltransferase esterifies an acyl-group to the sn-1 position of sn-glycerol 3-phosphate to form 1-acyl-sn-glycerol 3-phosphate (lysophosphatidic acid or LPA). The next three steps are localized to the endoplasmic reticulum membrane. The enzyme 1-acyl-sn-glycerol-3-phosphate acyltransferase converts LPA into phosphatidic acid (1,2-diacyl-sn-glycerol 3-phosphate) by esterifying an acyl-group to the sn-2 position of the glycerol backbone. Next, magnesium-dependent phosphatidate phosphatase catalyzes the conversion of phosphatidic acid into diacylglycerol. Last, the enzyme diacylglycerol O-acyltransferase synthesizes triacylglycerol from diacylglycerol and a fatty acyl-CoA.

Reactions and transport:
1. NADH + Dihydroxyacetone phosphate + Hydrogen Ion => NAD + Glycerol 3-phosphate; enzyme: Glycerol-3-phosphate dehydrogenase [NAD(+)], cytoplasmic (Gpd1)
2. Anteisoheneicosanoyl-CoA + Glycerol 3-phosphate => Coenzyme A + LPA(a-21:0/0:0); enzyme: Glycerol-3-phosphate acyltransferase 1, mitochondrial (Gpam)
3. Transport: LPA(a-21:0/0:0) [Mitochondrial Outer Membrane] => LPA(a-21:0/0:0) [Endoplasmic Reticulum Membrane]
4. Anteisopentacosanoyl-CoA + LPA(a-21:0/0:0) => Coenzyme A + PA(a-21:0/a-25:0); enzyme: 1-acyl-sn-glycerol-3-phosphate acyltransferase beta (Agpat2)
5. Water + PA(a-21:0/a-25:0) => DG(a-21:0/a-25:0/0:0) + Phosphate; enzyme: Phosphatidate phosphatase LPIN1 (Lpin1)
6. Isopentadecanoyl-CoA + DG(a-21:0/a-25:0/0:0) => Coenzyme A + TG(a-21:0/a-25:0/i-15:0); enzyme: Diacylglycerol O-acyltransferase 1 (Dgat1)

Linked pathways:
Glycolysis via Dihydroxyacetone phosphate

Proteins:
Diacylglycerol O-acyltransferase 1 (Dgat1, Q9Z2A7); Glycerol-3-phosphate acyltransferase 1, mitochondrial (Gpam, Q61586); Phosphatidate phosphatase LPIN1 (Lpin1, Q91ZP3); 1-acyl-sn-glycerol-3-phosphate acyltransferase beta (Agpat2, Q8K3K7); Glycerol-3-phosphate dehydrogenase [NAD(+)], cytoplasmic (Gpd1, P13707)

Metabolites:
Anteisoheneicosanoyl-CoA; Anteisopentacosanoyl-CoA; Coenzyme A; DG(a-21:0/a-25:0/0:0); Dihydroxyacetone phosphate; Glycerol 3-phosphate; Hydrogen Ion; Isopentadecanoyl-CoA; LPA(a-21:0/0:0); NAD; NADH; PA(a-21:0/a-25:0); Phosphate; TG(a-21:0/a-25:0/i-15:0); Water

References:
PMID 8944226

Pathway: De Novo Triacylglycerol Biosynthesis TG(a-21:0/a-25:0/i-15:0) (SMP0103267, PW104307)